EMBL GEMs Veillonella montpellierensis DSM 17217: Transport, Outer Membrane Porin
Organism: Veillonella montpellierensis DSM 17217
30 reactions.
The model file names no subsystems; reactions are grouped by the subsystem or pathway that their identifiers have in BiGG, VMH, KEGG or MetaCyc, so a group may be only a fragment of its pathway.

1. LalaDgluMdap (tripeptide) transport via diffusion (extracellular to periplasm)
   L-alanine-D-glutamate-meso-2,6-diaminoheptanedioate [extracellular space] ⇌ L-alanine-D-glutamate-meso-2,6-diaminoheptanedioate [periplasm]

2. Adenine transport via diffusion (extracellular to periplasm)
   Adenine [extracellular space] ⇌ Adenine [periplasm]

3. Agmatine transport via diffusion (extracellular to periplasm)
   Agmatine [extracellular space] ⇌ Agmatine [periplasm]

4. D-alanyl-D-alanine (DalaDala) transport via diffusion (extracellular to periplasm)
   D-Alanyl-D-alanine [extracellular space] ⇌ D-Alanyl-D-alanine [periplasm]

5. GlcNAc-anhMurNAc transport via diffusion (extracellular to periplasm)
   N-Acetyl-D-glucosamine(anhydrous)N-Acetylmuramic acid [extracellular space] ⇌ N-Acetyl-D-glucosamine(anhydrous)N-Acetylmuramic acid [periplasm]

6. Cadmium (Cd+2) transport via diffusion (extracellular to periplasm)
   Cadmium [extracellular space] ⇌ Cadmium [periplasm]

7. Chloride (Cl-1) transport via diffusion (extracellular to periplasm)
   Chloride [extracellular space] ⇌ Chloride [periplasm]

8. L-cysteine transport via diffusion (extracellular to periplasm)
   L-Cysteine [extracellular space] ⇌ L-Cysteine [periplasm]

9. Formaldehyde transport via diffusion (extracellular to periplasm)
   Formaldehyde [extracellular space] ⇌ Formaldehyde [periplasm]

10. Iron (II) transport via diffusion (extracellular to periplasm)
   Fe2+ [extracellular space] ⇌ Fe2+ [periplasm]

11. Iron (III) transport via diffusion (extracellular to periplasm)
   Fe3+ [extracellular space] ⇌ Fe3+ [periplasm]

12. Glycero-3-phosphoethanolamine transport via diffusion (extracellular to periplasm)
   Sn-Glycero-3-phosphoethanolamine [extracellular space] ⇌ Sn-Glycero-3-phosphoethanolamine [periplasm]

13. D-galactonate transport via diffusion (extracellular to periplasm)
   D-Galactonate [extracellular space] ⇌ D-Galactonate [periplasm]

14. L-glutamine transport via diffusion (extracellular to periplasm)
   L-Glutamine [extracellular space] ⇌ L-Glutamine [periplasm]

15. H2O transport via diffusion (extracellular to periplasm)
   H2O [extracellular space] ⇌ H2O [periplasm]
   Genes: none (spontaneous)

16. H2s transport via diffusion (extracellular to periplasm)
   Hydrogen sulfide [extracellular space] ⇌ Hydrogen sulfide [periplasm]

17. Potassium transport via diffusion (extracellular to periplasm)
   Potassium [extracellular space] ⇌ Potassium [periplasm]

18. L-lysine transport via diffusion (extracellular to periplasm)
   L-Lysine [extracellular space] ⇌ L-Lysine [periplasm]

19. Melibiose transport via diffusion (extracellular to periplasm)
   Melibiose [extracellular space] ⇌ Melibiose [periplasm]

20. Ammonia transport via diffusion (extracellular to periplasm)
   Ammonium [extracellular space] ⇌ Ammonium [periplasm]
   Genes: none (spontaneous)

21. Nitrate transport via diffusion (extracellular to periplasm)
   Nitrate [extracellular space] ⇌ Nitrate [periplasm]

22. Ornithine transport via diffusion (extracellular to periplasm)
   Ornithine [extracellular space] ⇌ Ornithine [periplasm]

23. L-phenylalanine transport via diffusion (extracellular to periplasm)
   L-Phenylalanine [extracellular space] ⇌ L-Phenylalanine [periplasm]

24. Propionate transport via diffusion
   Propionate (n-C3:0) [extracellular space] ⇌ Propionate (n-C3:0) [periplasm]

25. L-proline transport via diffusion (extracellular to periplasm)
   L-Proline [extracellular space] ⇌ L-Proline [periplasm]

26. D-tartrate transport via diffusion (extracellular to periplasm)
   D-tartrate [extracellular space] ⇌ D-tartrate [periplasm]

27. Tartrate transport via diffusion (extracellular to periplasm)
   L-tartrate [extracellular space] ⇌ L-tartrate [periplasm]

28. L-threonine transport via diffusion (extracellular to periplasm)
   L-Threonine [extracellular space] ⇌ L-Threonine [periplasm]

29. L-tryptophan transport via diffusion (extracellular to periplasm)
   L-Tryptophan [extracellular space] ⇌ L-Tryptophan [periplasm]

30. Uracil transport via diffusion (extracellular to periplasm)
   Uracil [extracellular space] ⇌ Uracil [periplasm]